Transport in an organism or community that the file does not name
Subsystem of SRR9205770.asm1 (Gibbons-Lab/2021_microbiome_course_data), a genome-scale metabolic model of an organism or community that the file does not name. It holds 130 reactions and 84 genes.
The model file names no subsystems; reactions are grouped by the subsystem or pathway that their identifiers have in BiGG, VMH, KEGG or MetaCyc, so a group may be only a fragment of its pathway.

reaction | equation | compartment | EC | gene rule | PMID
2PGLYCt6: 2 Phosphoglycolate transport inout via proton symport | 2-Phosphoglycolate [extracellular space] + H+ [extracellular space] <-> 2-Phosphoglycolate [cytosol] + H+ [cytosol] | several | - | - | -
3AMPt6: 3  AMP transport inout via proton symport | 3 AMP [extracellular space] + H+ [extracellular space] -> 3 AMP [cytosol] + H+ [cytosol] | several | - | - | -
3CMPt6: 3  CMP transport in via proton symport | 3 CMP [extracellular space] + H+ [extracellular space] -> 3 CMP [cytosol] + H+ [cytosol] | several | - | - | -
3MBAt6: 3 methylbutanoic acid transport H symport | 3 methylbutanoic acid [cytosol] + H+ [cytosol] <-> 3 methylbutanoic acid [extracellular space] + H+ [extracellular space] | several | - | - | -
3UMPt6: 3  UMP transport in via proton symport | 3 UMP [extracellular space] + H+ [extracellular space] -> 3 UMP [cytosol] + H+ [cytosol] | several | - | - | -
4HPRO_LT_Et: Trans-4-Hydroxy-L-proline transport (transport mechanism unknown - evidence from biolog data) | Trans 4 Hydroxy L proline [extracellular space] <-> Trans 4 Hydroxy L proline [cytosol] | several | - | - | -
5DGLCN_Et: 5-Dehydro-D-gluconate transport (transport mechanism unknown - evidence from biolog data) | 5-Dehydro-D-gluconate [extracellular space] <-> 5-Dehydro-D-gluconate [cytosol] | several | - | - | -
5MTRt2: 5 Methylthio D ribose transport inout via proton symport | 5-Methylthio-D-ribose [extracellular space] + H+ [extracellular space] -> 5-Methylthio-D-ribose [cytosol] + H+ [cytosol] | several | - | - | -
ALAabc: L-alanine transport via ABC system | L-Alanine [extracellular space] + ATP [cytosol] + H2O [cytosol] -> ADP [cytosol] + L-Alanine [cytosol] + H+ [cytosol] + Phosphate [cytosol] | several | - | k141_105_336 or k141_114_37 or k141_17_6 or k141_17_8 | -
ARBt2r: L-arabinose transport via proton symport | L-Arabinose [extracellular space] + H+ [extracellular space] -> L-Arabinose [cytosol] + H+ [cytosol] | several | - | k141_70_29 | -
ASNt2r: L asparagine reversible transport via proton symport | L-Asparagine [extracellular space] + H+ [extracellular space] -> L-Asparagine [cytosol] + H+ [cytosol] | several | - | k141_104_10 | -
ASPabc: L-aspartate transport via ABC system | L-Aspartate [extracellular space] + ATP [cytosol] + H2O [cytosol] -> ADP [cytosol] + L-Aspartate [cytosol] + H+ [cytosol] + Phosphate [cytosol] | several | 3.6.3.21 | k141_105_336 or k141_114_37 or k141_17_8 or k141_97_16 | -
ASPt2r: L aspartate reversible transport via proton symport | L-Aspartate [extracellular space] + H+ [extracellular space] -> L-Aspartate [cytosol] + H+ [cytosol] | several | - | k141_104_10 | -
BTNt: Biotin ABC transporter | ATP [cytosol] + Biotin [extracellular space] + H2O [cytosol] -> ADP [cytosol] + Biotin [cytosol] + H+ [cytosol] + Phosphate [cytosol] | several | - | k141_98_47 | -
CA2abc1: Calcium efflux  via ABC system | ATP [cytosol] + Calcium [cytosol] + H2O [cytosol] -> ADP [cytosol] + Calcium [extracellular space] + H+ [cytosol] + Phosphate [cytosol] | several | 3.6.3.8 | k141_98_13 | -
CCPpp: Cytochrome c peroxidase | 2 Ferrocytochrome c C42H53FeN8O6S2 [cytosol] + Hydrogen peroxide [periplasm] -> 2 Ferricytochrome c C42H52FeN8O6S2 [cytosol] + 2 H2O [periplasm] | several | - | k141_92_50 | -
CD2abc1: Cadmium transport out via ABC system | ATP [cytosol] + Cadmium [cytosol] + H2O [cytosol] -> ADP [cytosol] + Cadmium [extracellular space] + H+ [cytosol] + Phosphate [cytosol] | several | 3.6.3.3, 3.6.3.46 | k141_38_41 or k141_97_3 | -
CHLabc: Choline transport via ABC system | ATP [cytosol] + Choline [extracellular space] + H2O [cytosol] -> ADP [cytosol] + Choline [cytosol] + H+ [cytosol] + Phosphate [cytosol] | several | - | k141_71_33 or (k141_44_69 and k141_71_33) | -
CHOLSabc_1: Choline sulfate transport in via ABC system | ATP [cytosol] + Choline sulfate [extracellular space] + H2O [cytosol] -> ADP [cytosol] + Choline sulfate [cytosol] + H+ [cytosol] + Phosphate [cytosol] | several | - | k141_71_33 | -
COAt | CoA [extracellular space] <-> CoA [cytosol] | several | - | - | -
CRNabc: L-carnitine transport via ABC system | ATP [cytosol] + L-Carnitine [extracellular space] + H2O [cytosol] -> ADP [cytosol] + L-Carnitine [cytosol] + H+ [cytosol] + Phosphate [cytosol] | several | - | k141_71_33 | -
CYSabc: L-cysteine transport via ABC system | ATP [cytosol] + L-Cysteine [extracellular space] + H2O [cytosol] -> ADP [cytosol] + L-Cysteine [cytosol] + H+ [cytosol] + Phosphate [cytosol] | several | 3.6.3.21 | k141_105_336 or k141_114_37 or k141_17_8 | -
Clt: Major Facilitator(MFS) TCDB:2.A.1.14.6 | Chloride [extracellular space] <-> Chloride [cytosol] | several | - | k141_17_94 | -
DDCAt2pp: Dodecanoate transport via proton symport | Dodecanoate (n-C12:0) [periplasm] + H+ [periplasm] -> Dodecanoate (n-C12:0) [cytosol] + H+ [cytosol] | several | - | - | -
DRIBtex_1: 5-Deoxy-D-ribose transport by diffusion | 5'-deoxyribose [cytosol] -> 5'-deoxyribose [extracellular space] | several | - | - | -
DXYLUDtex: 1-deoxy-d-xyluose transport | 1-deoxy-D-xylulose [extracellular space] <-> 1-deoxy-D-xylulose [periplasm] | several | - | - | -
FE2abc: Iron (II) transport via ABC system | ATP [cytosol] + Fe2+ [extracellular space] + H2O [cytosol] -> ADP [cytosol] + Fe2+ [cytosol] + H+ [cytosol] + Phosphate [cytosol] | several | - | k141_101_73 or k141_92_38 or k141_92_75 or (k141_101_73 and k141_43_8) | -
FE3abc: Iron (III) transport via ABC system | ATP [cytosol] + Iron (Fe3+) [extracellular space] + H2O [cytosol] -> ADP [cytosol] + Iron (Fe3+) [cytosol] + H+ [cytosol] + Phosphate [cytosol] | several | 3.6.3.30 | k141_101_72 or k141_101_73 or k141_11_13 or k141_43_7 or k141_67_196 or (k141_101_72 and k141_101_73) or (k141_101_72 and k141_43_7) | -
FEDCabc: Iron  III  dicitrate transport via ABC system | ATP [cytosol] + 2 Citrate [extracellular space] + Iron (Fe3+) [extracellular space] + H2O [cytosol] -> ADP [cytosol] + 2 Citrate [cytosol] + Iron (Fe3+) [cytosol] + H+ [cytosol] + Phosphate [cytosol] | several | - | k141_24_33 or k141_36_46 or (k141_101_72 and k141_43_7) or (k141_101_72 and k141_67_196) or (k141_43_7 and k141_43_8) or (k141_43_8 and k141_67_196) | -
FRUt3: D-fructose transport in via proton symport (periplasm) | D-Fructose [periplasm] + H+ [periplasm] -> D-Fructose [cytosol] + H+ [cytosol] | several | - | k141_105_281 | -
GALCTRt2: Galactarate transport in via proton symport | D Galactarate [extracellular space] + H+ [extracellular space] -> D Galactarate [cytosol] + H+ [cytosol] | several | - | - | -
GALTpts: Galactitol transport via PEP:Pyr PTS | Galactitol [extracellular space] + Phosphoenolpyruvate [cytosol] -> Galactitol 1-phosphate [cytosol] + Pyruvate [cytosol] | several | - | k141_83_32 | -
GALURt2r: D-galacturonate transport via proton symport, reversible | D-Galacturonate [extracellular space] + H+ [extracellular space] -> D-Galacturonate [cytosol] + H+ [cytosol] | several | - | k141_83_30 | -
GALt2: D galactose transport in via proton symport | D-Galactose [extracellular space] + H+ [extracellular space] -> D-Galactose [cytosol] + H+ [cytosol] | several | - | k141_105_405 or k141_70_29 | -
GLCURt2r: D-glucuronate transport via proton symport, reversible | D-Glucuronate [extracellular space] + H+ [extracellular space] -> D-Glucuronate [cytosol] + H+ [cytosol] | several | - | k141_83_30 | -
GLNabc: L-glutamine transport via ABC system | ATP [cytosol] + L-Glutamine [extracellular space] + H2O [cytosol] -> ADP [cytosol] + L-Glutamine [cytosol] + H+ [cytosol] + Phosphate [cytosol] | several | 3.6.3.21 | k141_105_336 or k141_114_37 or k141_17_8 or k141_36_91 or k141_44_69 or k141_50_51 | -
GLUCAN2abc: Glucan transport via ATP transporter | ATP [cytosol] + Beta-1,3/1,4-glucan (Barley, n=6, Glc beta1->3,4 Glc) [extracellular space] + H2O [cytosol] -> ADP [cytosol] + Beta-1,3/1,4-glucan (Barley, n=6, Glc beta1->3,4 Glc) [cytosol] + H+ [cytosol] + Phosphate [cytosol] | several | - | - | -
GLUCANabc: Glucan transport via ATP transporter | ATP [cytosol] + Beta-1,3/1,4-glucan (Barley, n=4, Glc beta1->3,4 Glc) [extracellular space] + H2O [cytosol] -> ADP [cytosol] + Beta-1,3/1,4-glucan (Barley, n=4, Glc beta1->3,4 Glc) [cytosol] + H+ [cytosol] + Phosphate [cytosol] | several | - | - | -
GLUabc: L-glutamate transport via ABC system | ATP [cytosol] + L-Glutamate [extracellular space] + H2O [cytosol] -> ADP [cytosol] + L-Glutamate [cytosol] + H+ [cytosol] + Phosphate [cytosol] | several | 3.6.3.21 | k141_105_171 or k141_105_336 or k141_114_37 or k141_17_8 or k141_97_16 | -
GLUt4: Na+/glutamate symport | L-Glutamate [extracellular space] + Sodium [extracellular space] -> L-Glutamate [cytosol] + Sodium [cytosol] | several | - | k141_114_148 | -
GLYBabc: Glycine betaine transport via ABC system | ATP [cytosol] + Glycine betaine [extracellular space] + H2O [cytosol] -> ADP [cytosol] + Glycine betaine [cytosol] + H+ [cytosol] + Phosphate [cytosol] | several | - | k141_71_33 or (k141_44_69 and k141_71_33) or (k141_71_32 and k141_71_33) or (k141_71_31 and k141_71_32 and k141_71_33) | -
GLYabcpp: Glycine transport via ABC system | ATP [cytosol] + Glycine [periplasm] + H2O [cytosol] -> ADP [cytosol] + Glycine [cytosol] + H+ [cytosol] + Phosphate [cytosol] | several | - | k141_107_37 or k141_97_16 | -
GTHRDt2_1: Glutathione transport | ATP [cytosol] + Reduced glutathione [extracellular space] + H2O [cytosol] -> ADP [cytosol] + Reduced glutathione [cytosol] + H+ [cytosol] + Phosphate [cytosol] | several | - | k141_17_8 or k141_97_16 | -
H2St1: H2s transport (diffusion) | Hydrogen sulfide [cytosol] <-> Hydrogen sulfide [extracellular space] | several | - | none (spontaneous) | -
HCO3abc: Bicarbonate transport via ABC | ATP [cytosol] + H2O [cytosol] + Bicarbonate [extracellular space] -> ADP [cytosol] + H+ [cytosol] + Bicarbonate [cytosol] + Phosphate [cytosol] | several | - | k141_36_104 | -
HEMEti: Heme transport via ABC system | ATP [cytosol] + H2O [cytosol] + Protoheme [extracellular space] -> ADP [cytosol] + H+ [cytosol] + Protoheme [cytosol] + Phosphate [cytosol] | several | 3.6.3.41 | k141_43_8 | -
HISabc: L-histidine transport via ABC system | ATP [cytosol] + H2O [cytosol] + L-Histidine [extracellular space] -> ADP [cytosol] + H+ [cytosol] + L-Histidine [cytosol] + Phosphate [cytosol] | several | 3.6.3.21 | k141_105_336 or k141_114_37 or k141_17_8 | -
HMPPtr: Hydroxymethl pyrimidine phosphate ABC transport | 4-Amino-5-hydroxymethyl-2-methylpyrimidine [extracellular space] + ATP [cytosol] + H2O [cytosol] -> 4-Amino-5-hydroxymethyl-2-methylpyrimidine [cytosol] + ADP [cytosol] + H+ [cytosol] + Phosphate [cytosol] | several | - | k141_71_22 | -
HMR_9610: Na+/succinate symporter | Sodium [extracellular space] + Succinate [extracellular space] -> Sodium [cytosol] + Succinate [cytosol] | several | - | k141_24_58 | -
ILEabc: L-isoleucine transport via ABC system | ATP [cytosol] + H2O [cytosol] + L-Isoleucine [extracellular space] -> ADP [cytosol] + H+ [cytosol] + L-Isoleucine [cytosol] + Phosphate [cytosol] | several | - | k141_105_336 or k141_114_37 or k141_17_6 or k141_17_8 | -
INSTabc: Inositol transport in via ABC transport | ATP [cytosol] + H2O [cytosol] + Myo-Inositol [extracellular space] -> ADP [cytosol] + H+ [cytosol] + Myo-Inositol [cytosol] + Phosphate [cytosol] | several | - | k141_105_390 | -
INSTt2: Inositol transport in via proton symport | H+ [extracellular space] + Myo-Inositol [extracellular space] -> H+ [cytosol] + Myo-Inositol [cytosol] | several | - | k141_70_29 | -
LCYSTabc: Cysteate transport via ABC system | L-Cysteate [extracellular space] + ATP [cytosol] + H2O [cytosol] -> L-Cysteate [cytosol] + ADP [cytosol] + H+ [cytosol] + Phosphate [cytosol] | several | - | k141_63_5 | -
LEUabc: L-leucine transport via ABC system | ATP [cytosol] + H2O [cytosol] + L-Leucine [extracellular space] -> ADP [cytosol] + H+ [cytosol] + L-Leucine [cytosol] + Phosphate [cytosol] | several | - | k141_105_336 or k141_114_37 or k141_17_6 or k141_17_8 | -
LEUt4rpp: L-leucine transport in via sodium symport | L-Leucine [periplasm] + Sodium [periplasm] <-> L-Leucine [cytosol] + Sodium [cytosol] | several | - | - | -
LIPOPBt: Lipoate transport via proton symport | H+ [extracellular space] + Lipoate [extracellular space] -> H+ [cytosol] + Lipoate [cytosol] | several | - | k141_114_51 | -
LMN2abc: Laminoribiose transport via ABC-transporter | ATP [cytosol] + H2O [cytosol] + Laminaribiose [extracellular space] -> ADP [cytosol] + H+ [cytosol] + Laminaribiose [cytosol] + Phosphate [cytosol] | several | - | - | -
MAL_D_Et: D-Malate transport (transport mechanism unknown - evidence from biolog data) | D-Malate [extracellular space] <-> D-Malate [cytosol] | several | - | - | -
MALt2r: L malate reversible transport via proton symport | H+ [extracellular space] + L-Malate [extracellular space] -> H+ [cytosol] + L-Malate [cytosol] | several | - | k141_104_10 | -
MALt4: Namalate symporter | L-Malate [extracellular space] + Sodium [extracellular space] -> L-Malate [cytosol] + Sodium [cytosol] | several | - | k141_24_58 | -
MANTTRabc: Mannotetraose transport via ABC transporter | ATP [cytosol] + H2O [cytosol] + Mannotetraose [extracellular space] -> ADP [cytosol] + H+ [cytosol] + Mannotetraose [cytosol] + Phosphate [cytosol] | several | - | - | -
METSRabc: L methionine R oxide transport via ABC system | ATP [cytosol] + H2O [cytosol] + L methionine R oxide [extracellular space] -> ADP [cytosol] + H+ [cytosol] + L methionine R oxide [cytosol] + Phosphate [cytosol] | several | - | k141_71_33 or k141_97_16 | -
METSabc: L methionine S oxide transport via ABC system | ATP [cytosol] + H2O [cytosol] + L Methionine S oxide [extracellular space] -> ADP [cytosol] + H+ [cytosol] + L Methionine S oxide [cytosol] + Phosphate [cytosol] | several | - | k141_71_33 or k141_97_16 | -
METabc: L-methionine transport via ABC system | ATP [cytosol] + H2O [cytosol] + L-Methionine [extracellular space] -> ADP [cytosol] + H+ [cytosol] + L-Methionine [cytosol] + Phosphate [cytosol] | several | - | k141_105_336 or k141_114_37 or k141_17_8 or k141_44_69 or k141_71_33 or k141_82_16 or k141_97_16 | -
MFUMt8: Na+/fumarate symporter | Fumarate [extracellular space] + Sodium [extracellular space] -> Fumarate [cytosol] + Sodium [cytosol] | several | - | k141_24_58 | -
MSO3abc: Methanesulfonate transport via ABC system | ATP [cytosol] + H2O [cytosol] + Methanesulfonate [extracellular space] -> ADP [cytosol] + H+ [cytosol] + Methanesulfonate [cytosol] + Phosphate [cytosol] | several | - | k141_63_5 | -
NADHNQR: NADH: quinone oxidoreductas, NQR-type | 4 H+ [cytosol] + Sodium [cytosol] + NADH [cytosol] + Ubiquinone-8 [cytosol] -> 3 H+ [periplasm] + Sodium [periplasm] + NAD+ [cytosol] + Ubiquinol-8 [cytosol] | several | - | k141_38_58 and k141_38_59 and k141_38_60 and k141_38_62 | -
NAKt2pp: Potassium/sodium symport system (periplasm) | Potassium [periplasm] + Sodium [periplasm] -> Potassium [cytosol] + Sodium [cytosol] | several | - | k141_85_177 | -
Kt1: Potassium transport via uniport (facilitated diffusion) | Potassium [extracellular space] <-> Potassium [cytosol] | several | - | k141_32_2 | -
NAKtr | Potassium [cytosol] + Sodium [extracellular space] -> Potassium [extracellular space] + Sodium [cytosol] | several | - | k141_33_65 | -
Kabc: Potassium ABC transporter | ATP [cytosol] + H2O [cytosol] + Potassium [extracellular space] -> ADP [cytosol] + H+ [cytosol] + Potassium [cytosol] + Phosphate [cytosol] | several | 3.6.3.10, 3.6.3.12 | k141_114_93 or k141_29_3 or k141_29_4 or (k141_29_3 and k141_29_4) or (k141_29_3 and k141_29_4 and k141_29_5) | -
NAt3_2: Sodium proton antiporter (H:NA is 2) | 2 H+ [extracellular space] + Sodium [cytosol] -> 2 H+ [cytosol] + Sodium [extracellular space] | several | - | k141_29_59 or k141_83_13 or (k141_29_59 and k141_85_53) | -
OXAt_1 | Oxalate [extracellular space] <-> Oxalate [cytosol] | several | - | - | -
PIMEtr | Pimelate [extracellular space] -> Pimelate [cytosol] | several | - | - | -
PIabc: Phosphate transport via ABC system | ATP [cytosol] + H2O [cytosol] + Phosphate [extracellular space] -> ADP [cytosol] + H+ [cytosol] + 2 Phosphate [cytosol] | several | 3.6.3.27 | k141_12_22 or k141_12_23 or k141_12_24 or k141_12_25 or k141_85_193 or (k141_12_23 and k141_12_25) or (k141_12_24 and k141_12_25) or (k141_12_22 and k141_12_23 and k141_12_25) or (k141_12_22 and k141_12_24 and k141_12_25) or (k141_12_23 and k141_12_24 and k141_12_25) or (k141_12_22 and k141_12_23 and k141_12_24 and k141_12_25) | -
PIt7: Phosphate transport in/out via three Na+ symporter | 3 Sodium [extracellular space] + Phosphate [extracellular space] -> 3 Sodium [cytosol] + Phosphate [cytosol] | several | - | k141_98_9 | -
PPANA: Inorganic diphosphatase (sodium translocation) | H2O [cytosol] + Sodium [cytosol] + Diphosphate [cytosol] -> H+ [cytosol] + Sodium [extracellular space] + 2 Phosphate [cytosol] | several | - | k141_67_363 | -
PPAP_Et: Propanoyl phosphate transport (transport mechanism unknown - evidence from biolog data) | Propanoyl phosphate [extracellular space] <-> Propanoyl phosphate [cytosol] | several | - | - | -
PPIabc: Diphosphate transport in via ABC system | ATP [cytosol] + H2O [cytosol] + Diphosphate [extracellular space] -> ADP [cytosol] + H+ [cytosol] + Phosphate [cytosol] + Diphosphate [cytosol] | several | - | k141_12_22 and k141_12_23 and k141_12_25 | -
PPItex: Diphosphate transporter, | H+ [extracellular space] + Diphosphate [extracellular space] -> H+ [cytosol] + Diphosphate [cytosol] | several | - | k141_85_193 | -
PROabc: L-proline transport via ABC system | ATP [cytosol] + H2O [cytosol] + L-Proline [extracellular space] -> ADP [cytosol] + H+ [cytosol] + Phosphate [cytosol] + L-Proline [cytosol] | several | - | k141_105_336 or k141_114_37 or k141_17_8 or (k141_71_32 and k141_71_33) or (k141_71_31 and k141_71_32 and k141_71_33) | -
PTRCabc: Putrescine transport via ABC system | ATP [cytosol] + H2O [cytosol] + Putrescine [extracellular space] -> ADP [cytosol] + H+ [cytosol] + Phosphate [cytosol] + Putrescine [cytosol] | several | 3.6.3.31 | k141_11_13 or (k141_11_13 and k141_11_14) or (k141_11_13 and k141_11_15) or (k141_11_13 and k141_11_14 and k141_11_15) or (k141_11_13 and k141_11_15 and k141_11_16) or (k141_11_13 and k141_11_14 and k141_11_15 and k141_11_16) | -
RAFFINt2: Raffinose transport in via proton symport | H+ [extracellular space] + Raffinose [extracellular space] -> H+ [cytosol] + Raffinose [cytosol] | several | - | - | -
RIBFLVt2: Riboflavin transport in via proton symport | H+ [extracellular space] + Riboflavin C17H20N4O6 [extracellular space] -> H+ [cytosol] + Riboflavin C17H20N4O6 [cytosol] | several | - | k141_98_47 | -
SALCt | Salicylate [extracellular space] <-> Salicylate [cytosol] | several | - | - | -
SERabcpp: L-serine transport via ABC system (periplasm) | ATP [cytosol] + H2O [cytosol] + L-Serine [periplasm] -> ADP [cytosol] + H+ [cytosol] + Phosphate [cytosol] + L-Serine [cytosol] | several | - | k141_107_37 | -
SMIA1abc: Siderophore Mediated Iron Acquisition: Staphyloferrin A transport via ABC | ATP [cytosol] + H2O [cytosol] + Iron bound extracellular staphyloferrin B [extracellular space] -> ADP [cytosol] + Fe2+ [cytosol] + H+ [cytosol] + Phosphate [cytosol] + Staphyloferrin B [cytosol] | several | - | k141_101_73 | -
STFRNBt | Staphyloferrin B [cytosol] -> Staphyloferrin B [extracellular space] | several | - | - | -
SMIA2abc: Siderophore Mediated Iron Acquisition: Staphyloferrin B transport via ABC | ATP [cytosol] + H2O [cytosol] + Iron bound extracellular staphyloferrin A [extracellular space] -> ADP [cytosol] + Fe2+ [cytosol] + H+ [cytosol] + Phosphate [cytosol] + Staphyloferrin A [cytosol] | several | - | k141_101_73 and k141_43_8 | -
SMIA1Eabc: Siderophore Mediated Iron Acquisition: Staphyloferrin A export | ATP [cytosol] + H2O [cytosol] + Staphyloferrin A [cytosol] -> ADP [cytosol] + H+ [cytosol] + Phosphate [cytosol] + Staphyloferrin A [extracellular space] | several | - | k141_101_73 | -
SO4t2: Sulfate transport in via proton symport | H+ [extracellular space] + Sulfate [extracellular space] -> H+ [cytosol] + Sulfate [cytosol] | several | - | k141_67_145 | -
SPMDabc: Spermidine transport via ABC system | ATP [cytosol] + H2O [cytosol] + Spermidine [extracellular space] -> ADP [cytosol] + H+ [cytosol] + Phosphate [cytosol] + Spermidine [cytosol] | several | 3.6.3.31 | k141_11_13 or k141_11_15 or (k141_11_13 and k141_11_14) or (k141_11_13 and k141_11_15) or (k141_11_13 and k141_11_14 and k141_11_15) or (k141_11_13 and k141_11_15 and k141_11_16) | -
SULabc: Sulfate transport via ABC system | ATP [cytosol] + H2O [cytosol] + Sulfate [extracellular space] -> ADP [cytosol] + H+ [cytosol] + Phosphate [cytosol] + Sulfate [cytosol] | several | 3.6.3.25 | k141_101_73 or k141_17_8 or k141_63_5 or k141_67_145 | -
St: Sulfur diffusion | Sulfur [extracellular space] <-> Sulfur [cytosol] | several | - | none (spontaneous) | -
TARTR_D_Et: D-tartrate transport (transport mechanism unknown - evidence from biolog data) | D-tartrate [extracellular space] <-> D-tartrate [cytosol] | several | - | - | -
TAURabc: Taurine transport via ABC system | ATP [cytosol] + H2O [cytosol] + Taurine [extracellular space] -> ADP [cytosol] + H+ [cytosol] + Phosphate [cytosol] + Taurine [cytosol] | several | 3.6.3.36 | k141_63_5 or k141_75_68 | -
THMabc: Thiamine transport via ABC system | ATP [cytosol] + H2O [cytosol] + Thiamin [extracellular space] -> ADP [cytosol] + H+ [cytosol] + Phosphate [cytosol] + Thiamin [cytosol] | several | - | k141_71_22 | -
TSULabc: Thiosulfate transport via ABC system | ATP [cytosol] + H2O [cytosol] + Thiosulfate [extracellular space] -> ADP [cytosol] + H+ [cytosol] + Phosphate [cytosol] + Thiosulfate [cytosol] | several | 3.6.3.25 | k141_101_73 | -
URATEt_1: Urate permease | H+ [extracellular space] + Urate [extracellular space] -> H+ [cytosol] + Urate [cytosol] | several | - | k141_105_161 or k141_47_7 | -
URAt2: Uracil transport in via proton symport | H+ [extracellular space] + Uracil [extracellular space] -> H+ [cytosol] + Uracil [cytosol] | several | - | k141_105_161 or k141_47_7 | -
VALabc: L-valine transport via ABC system | ATP [cytosol] + H2O [cytosol] + L-Valine [extracellular space] -> ADP [cytosol] + H+ [cytosol] + Phosphate [cytosol] + L-Valine [cytosol] | several | - | k141_105_336 or k141_114_37 or k141_17_6 or k141_17_8 | -
XANt2: Xanthine transport in via proton symport | H+ [extracellular space] + Xanthine [extracellular space] -> H+ [cytosol] + Xanthine [cytosol] | several | - | k141_105_161 or k141_47_7 | -
XYL3abc: Xylotriose ABC transport | ATP [cytosol] + H2O [cytosol] + Xylotriose [extracellular space] -> ADP [cytosol] + H+ [cytosol] + Phosphate [cytosol] + Xylotriose [cytosol] | several | - | k141_36_104 | -
XYLANabc: Oligo-xylan ABC transport | ATP [cytosol] + H2O [cytosol] + Xylan (4 backbone units, 1 glcur side chain) [extracellular space] -> ADP [cytosol] + H+ [cytosol] + Phosphate [cytosol] + Xylan (4 backbone units, 1 glcur side chain) [cytosol] | several | - | k141_36_104 | -
XYLBabc: Xylobiose ABC transport | ATP [cytosol] + H2O [cytosol] + Xylobiose [extracellular space] -> ADP [cytosol] + H+ [cytosol] + Phosphate [cytosol] + Xylobiose [cytosol] | several | - | k141_36_104 | -
XYLabc: D-xylose transport via ABC system | ATP [cytosol] + H2O [cytosol] + D-Xylose [extracellular space] -> ADP [cytosol] + H+ [cytosol] + Phosphate [cytosol] + D-Xylose [cytosol] | several | - | k141_36_104 or k141_38_21 | -
XYLt2: D-xylose transport in via proton symport | H+ [extracellular space] + D-Xylose [extracellular space] -> H+ [cytosol] + D-Xylose [cytosol] | several | - | k141_105_281 or k141_70_29 | -
ZNabc: Zinc transport via ABC system | ATP [cytosol] + H2O [cytosol] + Zinc [extracellular space] -> ADP [cytosol] + H+ [cytosol] + Phosphate [cytosol] + Zinc [cytosol] | several | 3.6.3.5 | k141_67_196 or k141_67_197 or k141_97_3 or (k141_67_196 and k141_75_53) | -
r0963: Facilitated diffusion | Folate [extracellular space] -> Folate [cytosol] | several | - | k141_98_47 | -
ACTNabc: Acetoin transport via ABC system | R Acetoin [extracellular space] + ATP [cytosol] + H2O [cytosol] -> R Acetoin [cytosol] + ADP [cytosol] + H+ [cytosol] + Phosphate [cytosol] | several | - | k141_82_16 or (k141_105_171 and k141_98_47) | -
ACTNabc1: Acetoin efflux  via ABC system | R Acetoin [cytosol] + ATP [cytosol] + H2O [cytosol] -> R Acetoin [extracellular space] + ADP [cytosol] + H+ [cytosol] + Phosphate [cytosol] | several | - | k141_105_171 and k141_98_47 | -
COBALTt5: Cobalt (Co+2) transport via diffusion (extracellular to cytoplasm) | Co2+ [cytosol] <-> Co2+ [extracellular space] | several | - | k141_67_374 or k141_85_162 | -
COabc: Cobalt transport via ABC system | ATP [cytosol] + Co2+ [extracellular space] + H2O [cytosol] -> ADP [cytosol] + Co2+ [cytosol] + H+ [cytosol] + Phosphate [cytosol] | several | - | k141_114_178 or k141_114_37 or k141_20_12 or k141_98_47 | -
Cuabc: Copper transport via ABC system | ATP [cytosol] + Copper [extracellular space] + H2O [cytosol] -> ADP [cytosol] + Copper [cytosol] + H+ [cytosol] + Phosphate [cytosol] | several | 3.6.3.4 | k141_38_41 | -
Cut1: Copper export via ATPase | ATP [cytosol] + Copper [cytosol] + H2O [cytosol] -> ADP [cytosol] + Copper [extracellular space] + H+ [cytosol] + Phosphate [cytosol] | several | 3.6.3.4 | k141_38_41 | -
LACLt2 | L-Lactate [extracellular space] <-> L-Lactate [cytosol] | several | - | k141_36_73 | -
MALt10: Malate HNa lactate antiporter | 2 H+ [extracellular space] + L-Lactate [cytosol] + L-Malate [extracellular space] + Sodium [cytosol] -> 2 H+ [cytosol] + L-Lactate [extracellular space] + L-Malate [cytosol] + Sodium [extracellular space] | several | - | k141_85_53 | -
METDabc: D-methionine transport via ABC system | ATP [cytosol] + H2O [cytosol] + D-Methionine [extracellular space] -> ADP [cytosol] + H+ [cytosol] + D-Methionine [cytosol] + Phosphate [cytosol] | several | - | k141_44_69 or k141_71_33 or k141_82_16 or k141_97_16 or (k141_50_51 and k141_71_32) | -
METte: Methionine antiporter | H+ [extracellular space] + D-Methionine [cytosol] -> H+ [cytosol] + D-Methionine [extracellular space] | several | - | k141_85_22 | -
MG2abc: Magnesium transport via ABC system | ATP [cytosol] + H2O [cytosol] + Magnesium [extracellular space] -> ADP [cytosol] + H+ [cytosol] + Magnesium [cytosol] + Phosphate [cytosol] | several | 3.6.3.2 | k141_67_374 | -
MGt5: Magnesium transport in/out via permease (no H+) | Magnesium [cytosol] <-> Magnesium [extracellular space] | several | - | k141_17_161 or k141_67_374 or k141_85_162 | -
MNabc: Manganese transport via ABC system | ATP [cytosol] + H2O [cytosol] + Manganese [extracellular space] -> ADP [cytosol] + H+ [cytosol] + Manganese [cytosol] + Phosphate [cytosol] | several | 3.6.3.35 | k141_67_196 or k141_71_22 or (k141_67_196 and k141_75_53) | -
Mn2t | 2 H+ [extracellular space] + Manganese [cytosol] -> 2 H+ [cytosol] + Manganese [extracellular space] | several | - | k141_105_38 | -
MNt2: Manganese transport in via proton symport | H+ [extracellular space] + Manganese [extracellular space] -> H+ [cytosol] + Manganese [cytosol] | several | - | k141_105_38 | -
MOBDabc: Molybdate transport via ABC system | ATP [cytosol] + H2O [cytosol] + Molybdate [extracellular space] -> ADP [cytosol] + H+ [cytosol] + Molybdate [cytosol] + Phosphate [cytosol] | several | 3.6.3.29 | k141_107_22 or k141_85_273 or (k141_11_15 and k141_92_75) | -
MOBDabc_rev: T06232b | ATP [cytosol] + H2O [cytosol] + Molybdate [cytosol] -> ADP [cytosol] + H+ [cytosol] + Molybdate [extracellular space] + Phosphate [cytosol] | several | 3.6.3.29 | k141_11_15 and k141_92_75 | -
NIabc: Nickel transport via ABC system | ATP [cytosol] + H2O [cytosol] + Nickel [extracellular space] -> ADP [cytosol] + H+ [cytosol] + Nickel [cytosol] + Phosphate [cytosol] | several | 3.6.3.24 | k141_97_16 | -
NIt5: Nickel transport in/out via permease(noH+) | Nickel [cytosol] <-> Nickel [extracellular space] | several | - | k141_85_162 | -
RIBabc: D-ribose transport via ABC system | ATP [cytosol] + H2O [cytosol] + D-Ribose [extracellular space] -> ADP [cytosol] + H+ [cytosol] + Phosphate [cytosol] + D-Ribose [cytosol] | several | 3.6.3.17 | k141_36_104 or k141_38_21 or k141_98_47 | -
RIBabc1: D ribose transport out via ABC system | ATP [cytosol] + H2O [cytosol] + D-Ribose [cytosol] -> ADP [cytosol] + H+ [cytosol] + Phosphate [cytosol] + D-Ribose [extracellular space] | several | - | k141_36_104 | -

Genes: k141_82_16, k141_105_171, k141_98_47, k141_105_336, k141_114_37, k141_17_6, k141_17_8, k141_70_29, k141_104_10, k141_97_16, k141_98_13, k141_92_50, k141_38_41, k141_97_3, k141_71_33, k141_44_69, k141_67_374, k141_85_162, k141_114_178, k141_20_12, k141_17_94, k141_101_73, k141_92_38, k141_92_75, k141_43_8, k141_101_72, k141_11_13, k141_43_7, k141_67_196, k141_24_33, k141_36_46, k141_105_281, k141_83_32, k141_83_30, k141_105_405, k141_36_91, k141_50_51, k141_114_148, k141_71_32, k141_71_31, k141_107_37, k141_36_104, k141_71_22, k141_24_58, k141_105_390, k141_114_93, k141_29_3, k141_29_4, k141_29_5, k141_32_2, k141_36_73, k141_63_5, k141_114_51, k141_85_53, k141_85_22, k141_17_161, k141_75_53, k141_105_38, k141_107_22, k141_85_273, k141_11_15, k141_38_58, k141_38_59, k141_38_60, k141_38_62, k141_85_177, k141_33_65, k141_29_59, k141_83_13, k141_12_22, k141_12_23, k141_12_24, k141_12_25, k141_85_193, k141_98_9, k141_67_363, k141_11_14, k141_11_16, k141_38_21, k141_67_145, k141_75_68, k141_105_161, k141_47_7, k141_67_197